A KEGG organism pathway
Organism: Haloplanus rubicundus CBA1113 (Prokaryotes > Archaea > Methanobacteriota > Haloplanus)
Genes are placed on KEGG's reference pathway by orthology. The organism may not use every step.

## Reactions
D-Ribose 5-phosphate + D-Glyceraldehyde 3-phosphate + L-Glutamine => Pyridoxal phosphate. D-Ribose 5-phosphate + D-Glyceraldehyde 3-phosphate + L-Glutamine <=> Pyridoxal phosphate + L-Glutamate + 3 H2O + Orthophosphate (R10089, EC 4.3.3.6). Catalysed by pyridoxal 5'-phosphate synthase pdxS subunit: DU500_00115; pyridoxal 5'-phosphate synthase pdxT subunit: DU500_05485.
O-Phospho-4-hydroxy-L-threonine => 4-Hydroxy-L-threonine. O-Phospho-4-hydroxy-L-threonine + H2O <=> 4-Hydroxy-L-threonine + Orthophosphate (R05086, EC 4.2.3.1). Catalysed by threonine synthase: DU500_02995, DU500_04535, DU500_09585.
Pyridoxine <=> Pyridoxal. Pyridoxine + NADP+ <=> Pyridoxal + NADPH + H+ (R01708, EC 1.1.1.65). Catalysed by pyridoxine 4-dehydrogenase: DU500_10370.

The pathway described above: Vitamin B6 metabolism - Haloplanus rubicundus CBA1113
KEGG pathway haj00750
Class: Metabolism > Metabolism of cofactors and vitamins

## Modules complete in this genome
Pyridoxal phosphate biosynthesis, R5P + glyceraldehyde-3P + glutamine => pyridoxal-P (M00916)
